SRR22360815_bin.18 (ParkinsonLab/Chicken_microbiome), a genome-scale metabolic model of an organism or community that the file does not name: subsystems with one or two reactions (part 1 of 2)
The model file names no subsystems; reactions are grouped by the subsystem or pathway that their identifiers have in BiGG, VMH, KEGG or MetaCyc, so a group may be only a fragment of its pathway.

(aminomethyl)phosphonate degradation
- H2O + PPi => 2 Phosphate + H+ in the cytosol. diphosphate phosphohydrolase (EC 3.6.1.1), encoded by k141_101188_453_1184.
- H2O + Triphosphate => PPi + Phosphate + H+ in the cytosol. Triphosphate phosphohydrolase (EC 3.6.1.1), encoded by k141_101188_453_1184.

glyphosate degradation III
- H2O + PPi => 2 Phosphate + H+ in the cytosol. diphosphate phosphohydrolase (EC 3.6.1.1), encoded by k141_101188_453_1184.
- H2O + Triphosphate => PPi + Phosphate + H+ in the cytosol. Triphosphate phosphohydrolase (EC 3.6.1.1), encoded by k141_101188_453_1184.

L-methionine degradation I (to L-homocysteine)
- H2O + ATP + L-Methionine => PPi + Phosphate + H+ + S-Adenosyl-L-methionine in the cytosol. ATP:L-methionine S-adenosyltransferase (EC 2.5.1.6, 2.4.2.13), encoded by k141_15572_5926_6999.
- H2O + ATP + Selenomethionine => PPi + Phosphate + H+ + Se-Adenosylselenomethionine in the cytosol. ATP:L-selenomethione S-adenosyltransferase (EC 2.5.1.6, 2.4.2.13), encoded by k141_15572_5926_6999.

S-adenosyl-L-methionine cycle II
- H2O + ATP + L-Methionine => PPi + Phosphate + H+ + S-Adenosyl-L-methionine in the cytosol. ATP:L-methionine S-adenosyltransferase (EC 2.5.1.6, 2.4.2.13), encoded by k141_15572_5926_6999.
- H2O + ATP + Selenomethionine => PPi + Phosphate + H+ + Se-Adenosylselenomethionine in the cytosol. ATP:L-selenomethione S-adenosyltransferase (EC 2.5.1.6, 2.4.2.13), encoded by k141_15572_5926_6999.

S-adenosyl-L-methionine salvage I
- H2O + ATP + L-Methionine => PPi + Phosphate + H+ + S-Adenosyl-L-methionine in the cytosol. ATP:L-methionine S-adenosyltransferase (EC 2.5.1.6, 2.4.2.13), encoded by k141_15572_5926_6999.
- H2O + ATP + Selenomethionine => PPi + Phosphate + H+ + Se-Adenosylselenomethionine in the cytosol. ATP:L-selenomethione S-adenosyltransferase (EC 2.5.1.6, 2.4.2.13), encoded by k141_15572_5926_6999.

S-adenosyl-L-methionine biosynthesis
- H2O + ATP + L-Methionine => PPi + Phosphate + H+ + S-Adenosyl-L-methionine in the cytosol. ATP:L-methionine S-adenosyltransferase (EC 2.5.1.6, 2.4.2.13), encoded by k141_15572_5926_6999.
- H2O + ATP + Selenomethionine => PPi + Phosphate + H+ + Se-Adenosylselenomethionine in the cytosol. ATP:L-selenomethione S-adenosyltransferase (EC 2.5.1.6, 2.4.2.13), encoded by k141_15572_5926_6999.

PWY-6151-GS
- H2O + ATP + L-Methionine => PPi + Phosphate + H+ + S-Adenosyl-L-methionine in the cytosol. ATP:L-methionine S-adenosyltransferase (EC 2.5.1.6, 2.4.2.13), encoded by k141_15572_5926_6999.
- H2O + ATP + Selenomethionine => PPi + Phosphate + H+ + Se-Adenosylselenomethionine in the cytosol. ATP:L-selenomethione S-adenosyltransferase (EC 2.5.1.6, 2.4.2.13), encoded by k141_15572_5926_6999.

SO4ASSIM-PWY2
- H2O + Adenosine 3-5-bisphosphate => Phosphate + AMP in the cytosol. Adenosine 3',5'-bisphosphate 3'-phosphohydrolase (EC 3.1.3.7), encoded by k141_101188_2497_3417.
- H2O + 3-phosphoadenylylsulfate => Phosphate + APS in the cytosol. 3'-Phospho-5'-adenylyl sulfate 3'-phosphohydrolase (EC 3.1.3.7), encoded by k141_101188_2497_3417.

NAD biosynthesis from 2-amino-3-carboxymuconate semialdehyde
- ATP + NH3 + Deamido-NAD => PPi + 2 H+ + NAD + AMP in the cytosol. deamido-NAD+:ammonia ligase (AMP-forming) (EC 6.3.5.1), encoded by k141_48678_4496_2592.
- H2O + ATP + Deamido-NAD + L-Glutamine => PPi + 2 H+ + NAD + AMP + L-Glutamate in the cytosol. Deamido-NAD+:L-glutamine amido-ligase (AMP-forming) (EC 6.3.5.1), encoded by k141_48678_4496_2592.

NAD salvage pathway II (PNC IV cycle)
- ATP + NH3 + Deamido-NAD => PPi + 2 H+ + NAD + AMP in the cytosol. deamido-NAD+:ammonia ligase (AMP-forming) (EC 6.3.5.1), encoded by k141_48678_4496_2592.
- H2O + ATP + Deamido-NAD + L-Glutamine => PPi + 2 H+ + NAD + AMP + L-Glutamate in the cytosol. Deamido-NAD+:L-glutamine amido-ligase (AMP-forming) (EC 6.3.5.1), encoded by k141_48678_4496_2592.

NAD de novo biosynthesis IV (anaerobic)
- ATP + NH3 + Deamido-NAD => PPi + 2 H+ + NAD + AMP in the cytosol. deamido-NAD+:ammonia ligase (AMP-forming) (EC 6.3.5.1), encoded by k141_48678_4496_2592.
- H2O + ATP + Deamido-NAD + L-Glutamine => PPi + 2 H+ + NAD + AMP + L-Glutamate in the cytosol. Deamido-NAD+:L-glutamine amido-ligase (AMP-forming) (EC 6.3.5.1), encoded by k141_48678_4496_2592.

NAD de novo biosynthesis III
- ATP + NH3 + Deamido-NAD => PPi + 2 H+ + NAD + AMP in the cytosol. deamido-NAD+:ammonia ligase (AMP-forming) (EC 6.3.5.1), encoded by k141_48678_4496_2592.
- H2O + ATP + Deamido-NAD + L-Glutamine => PPi + 2 H+ + NAD + AMP + L-Glutamate in the cytosol. Deamido-NAD+:L-glutamine amido-ligase (AMP-forming) (EC 6.3.5.1), encoded by k141_48678_4496_2592.

NAD de novo biosynthesis I (from aspartate)
- ATP + NH3 + Deamido-NAD => PPi + 2 H+ + NAD + AMP in the cytosol. deamido-NAD+:ammonia ligase (AMP-forming) (EC 6.3.5.1), encoded by k141_48678_4496_2592.
- H2O + ATP + Deamido-NAD + L-Glutamine => PPi + 2 H+ + NAD + AMP + L-Glutamate in the cytosol. Deamido-NAD+:L-glutamine amido-ligase (AMP-forming) (EC 6.3.5.1), encoded by k141_48678_4496_2592.

ammonia assimilation cycle III
- H2O + L-Glutamine => NH3 + L-Glutamate in the cytosol. L-Glutamine amidohydrolase (EC 6.3.5.4), encoded by k141_124698_1217_2839.

L-arginine biosynthesis II (acetyl cycle)
- H2O + L-Glutamine => NH3 + L-Glutamate in the cytosol. L-Glutamine amidohydrolase (EC 6.3.5.4), encoded by k141_124698_1217_2839.

L-glutamine degradation I
- H2O + L-Glutamine => NH3 + L-Glutamate in the cytosol. L-Glutamine amidohydrolase (EC 6.3.5.4), encoded by k141_124698_1217_2839.

L-glutamate biosynthesis I
- H2O + L-Glutamine => NH3 + L-Glutamate in the cytosol. L-Glutamine amidohydrolase (EC 6.3.5.4), encoded by k141_124698_1217_2839.

L-arginine biosynthesis III (via N-acetyl-L-citrulline)
- H2O + L-Glutamine => NH3 + L-Glutamate in the cytosol. L-Glutamine amidohydrolase (EC 6.3.5.4), encoded by k141_124698_1217_2839.

UMP biosynthesis I
- H2O + L-Glutamine => NH3 + L-Glutamate in the cytosol. L-Glutamine amidohydrolase (EC 6.3.5.4), encoded by k141_124698_1217_2839.

glutaminyl-tRNAgln biosynthesis via transamidation
- H2O + L-Glutamine => NH3 + L-Glutamate in the cytosol. L-Glutamine amidohydrolase (EC 6.3.5.4), encoded by k141_124698_1217_2839.
- ATP + L-Glutamate + tRNA-Glu => PPi + H+ + AMP + L-Glutamyl-tRNA-Glu in the cytosol. L-Glutamate:tRNA(Glu) ligase (AMP-forming) (EC 6.1.1.24), encoded by k141_132560_4439_2883.

L-arginine biosynthesis IV (archaebacteria)
- H2O + L-Glutamine => NH3 + L-Glutamate in the cytosol. L-Glutamine amidohydrolase (EC 6.3.5.4), encoded by k141_124698_1217_2839.

UMP biosynthesis II
- H2O + L-Glutamine => NH3 + L-Glutamate in the cytosol. L-Glutamine amidohydrolase (EC 6.3.5.4), encoded by k141_124698_1217_2839.

UMP biosynthesis III
- H2O + L-Glutamine => NH3 + L-Glutamate in the cytosol. L-Glutamine amidohydrolase (EC 6.3.5.4), encoded by k141_124698_1217_2839.

acetylene degradation
- ATP + Acetate <=> ADP + Acetylphosphate in the cytosol. ATP:acetate phosphotransferase (EC 2.7.2.1), encoded by k141_101188_1270_2451.
- NAD + Glycerol <=> H+ + NADH + D-Glyceraldehyde in the cytosol. Glycerol:NAD+ oxidoreductase (EC 1.1.1.21, 1.1.1.139), encoded by k141_144780_1509_709.

L-lysine fermentation to acetate and butanoate
- ATP + Acetate <=> ADP + Acetylphosphate in the cytosol. ATP:acetate phosphotransferase (EC 2.7.2.1), encoded by k141_101188_1270_2451.

gallate degradation III (anaerobic)
- ATP + Acetate <=> ADP + Acetylphosphate in the cytosol. ATP:acetate phosphotransferase (EC 2.7.2.1), encoded by k141_101188_1270_2451.

acetate and ATP formation from acetyl-CoA I
- ATP + Acetate <=> ADP + Acetylphosphate in the cytosol. ATP:acetate phosphotransferase (EC 2.7.2.1), encoded by k141_101188_1270_2451.

ethanolamine utilization
- ATP + Acetate <=> ADP + Acetylphosphate in the cytosol. ATP:acetate phosphotransferase (EC 2.7.2.1), encoded by k141_101188_1270_2451.
- NAD + Glycerol <=> H+ + NADH + D-Glyceraldehyde in the cytosol. Glycerol:NAD+ oxidoreductase (EC 1.1.1.21, 1.1.1.139), encoded by k141_144780_1509_709.

pyruvate fermentation to acetate II
- ATP + Acetate <=> ADP + Acetylphosphate in the cytosol. ATP:acetate phosphotransferase (EC 2.7.2.1), encoded by k141_101188_1270_2451.

glycine degradation (Stickland reaction)
- ATP + Acetate <=> ADP + Acetylphosphate in the cytosol. ATP:acetate phosphotransferase (EC 2.7.2.1), encoded by k141_101188_1270_2451.

(S)-lactate fermentation to propanoate, acetate and hydrogen
- ATP + Acetate <=> ADP + Acetylphosphate in the cytosol. ATP:acetate phosphotransferase (EC 2.7.2.1), encoded by k141_101188_1270_2451.

lactate fermentation to acetate, CO2 and hydrogen (Desulfovibrionales)
- ATP + Acetate <=> ADP + Acetylphosphate in the cytosol. ATP:acetate phosphotransferase (EC 2.7.2.1), encoded by k141_101188_1270_2451.
- H+ + CO2 + Acetyl-CoA + 2 Reducedferredoxin <=> Pyruvate + CoA + 2 Oxidizedferredoxin in the cytosol. pyruvate ferredoxin oxidoreductase (EC 1.2.7.1), encoded by k141_42267_9924_6622.

guanosine ribonucleotides de novo biosynthesis
- H+ + ATP + GMP <=> ADP + GDP in the cytosol. ATP:GMP phosphotransferase (EC 2.7.4.8), encoded by k141_108746_817_215.
- H+ + ATP + dGMP <=> ADP + dGDP in the cytosol. ATP:(d)GMP phosphotransferase (EC 2.7.4.8), encoded by k141_108746_817_215.

glycine biosynthesis III
- L-Alanine + Glyoxalate => Pyruvate + Glycine in the cytosol. L-Alanine:glyoxylate aminotransferase (EC 2.6.1.44), encoded by k141_18769_1040_2152.

L-asparagine biosynthesis II
- ATP + NH3 + L-Aspartate => PPi + 2 H+ + AMP + L-Asparagine in the cytosol. L-Aspartate:ammonia ligase (AMP-forming) (EC 6.3.5.4), encoded by k141_124698_1217_2839.

CMP phosphorylation
- H+ + ATP + CMP => ADP + CDP in the cytosol. ATP:CMP phosphotransferase (EC 2.7.4.22, 2.7.4.14, 2.7.4.5), encoded by k141_108815_203_895.
- H+ + ATP + dCMP <=> ADP + dCDP in the cytosol. ATP:dCMP phosphotransferase (EC 2.7.4.22, 2.7.4.14, 2.7.4.5), encoded by k141_108815_203_895.

L-ornithine degradation II (Stickland reaction)
- H2O + L-Arginine => NH3 + Citrulline in the cytosol. L-Arginine iminohydrolase (EC 3.5.3.6), encoded by k141_39661_2522_1284.

PWY-8187
- H2O + L-Arginine => NH3 + Citrulline in the cytosol. L-Arginine iminohydrolase (EC 3.5.3.6), encoded by k141_39661_2522_1284.

ARGDEGRAD-PWY2
- H2O + L-Arginine => NH3 + Citrulline in the cytosol. L-Arginine iminohydrolase (EC 3.5.3.6), encoded by k141_39661_2522_1284.

Dummy subsystem
- H2O + L-Arginine => NH3 + Citrulline in the cytosol. L-Arginine iminohydrolase (EC 3.5.3.6), encoded by k141_39661_2522_1284.

UTP and CTP dephosphorylation II
- ATP + NH3 + UTP => Phosphate + 2 H+ + ADP + CTP in the cytosol. UTP:ammonia ligase(ADP-forming) (EC 6.3.4.2), encoded by k141_140392_17356_15764.
- H2O + ATP + L-Glutamine + UTP => Phosphate + 2 H+ + ADP + L-Glutamate + CTP in the cytosol. UTP:L-glutamine amido-ligase (ADP-forming) (EC 6.3.4.2), encoded by k141_140392_17356_15764.

UTP and CTP dephosphorylation I
- ATP + NH3 + UTP => Phosphate + 2 H+ + ADP + CTP in the cytosol. UTP:ammonia ligase(ADP-forming) (EC 6.3.4.2), encoded by k141_140392_17356_15764.
- H2O + ATP + L-Glutamine + UTP => Phosphate + 2 H+ + ADP + L-Glutamate + CTP in the cytosol. UTP:L-glutamine amido-ligase (ADP-forming) (EC 6.3.4.2), encoded by k141_140392_17356_15764.

formaldehyde assimilation I (serine pathway)
- 2-Phospho-D-glycerate <=> H2O + Phosphoenolpyruvate in the cytosol. 2-phospho-D-glycerate hydro-lyase (phosphoenolpyruvate-forming) (EC 4.2.1.11), encoded by k141_119722_3181_1976.
- 3-Phospho-D-erythronate <=> H2O + Phosphoenol-4-deoxy-3-tetrulosonate in the cytosol. 3-Phospho-D-erythronate hydro-lyase (EC 4.2.1.11), encoded by k141_119722_3181_1976.

Entner-Doudoroff pathway III (semi-phosphorylative)
- 2-Phospho-D-glycerate <=> H2O + Phosphoenolpyruvate in the cytosol. 2-phospho-D-glycerate hydro-lyase (phosphoenolpyruvate-forming) (EC 4.2.1.11), encoded by k141_119722_3181_1976.
- 3-Phospho-D-erythronate <=> H2O + Phosphoenol-4-deoxy-3-tetrulosonate in the cytosol. 3-Phospho-D-erythronate hydro-lyase (EC 4.2.1.11), encoded by k141_119722_3181_1976.

folate polyglutamylation
- ATP + Formate + Tetrahydrofolate => Phosphate + ADP + 10-Formyltetrahydrofolate in the cytosol. Formate:tetrahydrofolate ligase (ADP-forming) (EC 6.3.4.3), encoded by k141_54323_6285_4663.

ethanol degradation I
- NAD + Glycerol <=> H+ + NADH + D-Glyceraldehyde in the cytosol. Glycerol:NAD+ oxidoreductase (EC 1.1.1.21, 1.1.1.139), encoded by k141_144780_1509_709.

L-tryptophan degradation V (side chain pathway)
- NAD + Glycerol <=> H+ + NADH + D-Glyceraldehyde in the cytosol. Glycerol:NAD+ oxidoreductase (EC 1.1.1.21, 1.1.1.139), encoded by k141_144780_1509_709.

L-valine degradation II
- NAD + Glycerol <=> H+ + NADH + D-Glyceraldehyde in the cytosol. Glycerol:NAD+ oxidoreductase (EC 1.1.1.21, 1.1.1.139), encoded by k141_144780_1509_709.

pyruvate fermentation to ethanol I
- NAD + Glycerol <=> H+ + NADH + D-Glyceraldehyde in the cytosol. Glycerol:NAD+ oxidoreductase (EC 1.1.1.21, 1.1.1.139), encoded by k141_144780_1509_709.

pyruvate fermentation to ethanol II
- NAD + Glycerol <=> H+ + NADH + D-Glyceraldehyde in the cytosol. Glycerol:NAD+ oxidoreductase (EC 1.1.1.21, 1.1.1.139), encoded by k141_144780_1509_709.

pyruvate fermentation to ethanol III
- NAD + Glycerol <=> H+ + NADH + D-Glyceraldehyde in the cytosol. Glycerol:NAD+ oxidoreductase (EC 1.1.1.21, 1.1.1.139), encoded by k141_144780_1509_709.
- H+ + CO2 + Acetyl-CoA + 2 Reducedferredoxin <=> Pyruvate + CoA + 2 Oxidizedferredoxin in the cytosol. pyruvate ferredoxin oxidoreductase (EC 1.2.7.1), encoded by k141_42267_9924_6622.

ethanol degradation II
- NAD + Glycerol <=> H+ + NADH + D-Glyceraldehyde in the cytosol. Glycerol:NAD+ oxidoreductase (EC 1.1.1.21, 1.1.1.139), encoded by k141_144780_1509_709.

3-methylbutanol biosynthesis (engineered)
- NAD + Glycerol <=> H+ + NADH + D-Glyceraldehyde in the cytosol. Glycerol:NAD+ oxidoreductase (EC 1.1.1.21, 1.1.1.139), encoded by k141_144780_1509_709.

(S)-propane-1,2-diol degradation
- NAD + Glycerol <=> H+ + NADH + D-Glyceraldehyde in the cytosol. Glycerol:NAD+ oxidoreductase (EC 1.1.1.21, 1.1.1.139), encoded by k141_144780_1509_709.
- H+ + ATP + Isobutyrate <=> ADP + 2-Methylpropionyl phosphate in the cytosol. ATP:branched-chain-fatty-acid 1-phosphotransferase (EC 2.7.2.7, 2.7.2.1, 2.7.2.15, 2.7.2.14), encoded by k141_101188_1270_2451.

pyruvate fermentation to isobutanol (engineered)
- NAD + Glycerol <=> H+ + NADH + D-Glyceraldehyde in the cytosol. Glycerol:NAD+ oxidoreductase (EC 1.1.1.21, 1.1.1.139), encoded by k141_144780_1509_709.

butanol and isobutanol biosynthesis (engineered)
- NAD + Glycerol <=> H+ + NADH + D-Glyceraldehyde in the cytosol. Glycerol:NAD+ oxidoreductase (EC 1.1.1.21, 1.1.1.139), encoded by k141_144780_1509_709.

pyruvate fermentation to butanol I
- NADP + Glycerol <=> H+ + D-Glyceraldehyde + NADPH in the cytosol. Glycerol:NADP+ oxidoreductase (EC 1.1.1.21, 1.1.1.139), encoded by k141_144780_1509_709.
- H+ + CO2 + Acetyl-CoA + 2 Reducedferredoxin <=> Pyruvate + CoA + 2 Oxidizedferredoxin in the cytosol. pyruvate ferredoxin oxidoreductase (EC 1.2.7.1), encoded by k141_42267_9924_6622.

ethylene glycol biosynthesis (engineered)
- NADP + Glycerol <=> H+ + D-Glyceraldehyde + NADPH in the cytosol. Glycerol:NADP+ oxidoreductase (EC 1.1.1.21, 1.1.1.139), encoded by k141_144780_1509_709.

erythritol biosynthesis I
- NADP + Glycerol <=> H+ + D-Glyceraldehyde + NADPH in the cytosol. Glycerol:NADP+ oxidoreductase (EC 1.1.1.21, 1.1.1.139), encoded by k141_144780_1509_709.

2'-deoxy-alpha-D-ribose 1-phosphate degradation
- Ribose 1-phosphate <=> ribose-5-phosphate in the cytosol. D-Ribose 1,5-phosphomutase (EC 5.4.2.2, 2.7.5.1), encoded by k141_113151_338_1705.
- Ribose 1-phosphate <=> alpha-D-Ribose 5-phosphate in the cytosol. D-Ribose 1,5-phosphomutase (EC 5.4.2.2, 2.7.5.1), encoded by k141_113151_338_1705.

4-oxopentanoate degradation
- ATP + CoA + Butyrate => PPi + H+ + AMP + Butyryl-CoA in the cytosol. Butanoate:CoA ligase (AMP-forming) (EC 6.2.1.2, 6.2.1.3), encoded by k141_22469_2704_4353.

N10-formyl-tetrahydrofolate biosynthesis
- NADP + 5-10-Methylenetetrahydrofolate <=> NADPH + 5-10-Methenyltetrahydrofolate in the cytosol. 5,10-methylenetetrahydrofolate:NADP+ oxidoreductase (EC 1.5.1.5), encoded by k141_110881_3491_2673.
- H2O + 5-10-Methenyltetrahydrofolate <=> H+ + 10-Formyltetrahydrofolate in the cytosol. 5,10-Methenyltetrahydrofolate 5-hydrolase(decyclizing) (EC 3.5.4.9), encoded by k141_110881_3491_2673.

formaldehyde oxidation VII (THF pathway)
- NADP + 5-10-Methylenetetrahydrofolate <=> NADPH + 5-10-Methenyltetrahydrofolate in the cytosol. 5,10-methylenetetrahydrofolate:NADP+ oxidoreductase (EC 1.5.1.5), encoded by k141_110881_3491_2673.
- H2O + 5-10-Methenyltetrahydrofolate <=> H+ + 10-Formyltetrahydrofolate in the cytosol. 5,10-Methenyltetrahydrofolate 5-hydrolase(decyclizing) (EC 3.5.4.9), encoded by k141_110881_3491_2673.

tetrahydrofolate salvage from 5,10-methenyltetrahydrofolate
- H2O + 5-10-Methenyltetrahydrofolate <=> H+ + 10-Formyltetrahydrofolate in the cytosol. 5,10-Methenyltetrahydrofolate 5-hydrolase(decyclizing) (EC 3.5.4.9), encoded by k141_110881_3491_2673.

GDP-mannose biosynthesis
- D-mannose-6-phosphate <=> D-Mannose1-phosphate in the cytosol. D-Mannose 6-phosphate 1,6-phosphomutase (EC 5.4.2.8, 2.7.5.7), encoded by k141_113151_338_1705.

beta-(1,4)-mannan degradation
- D-mannose-6-phosphate <=> D-Mannose1-phosphate in the cytosol. D-Mannose 6-phosphate 1,6-phosphomutase (EC 5.4.2.8, 2.7.5.7), encoded by k141_113151_338_1705.

beta-1,4-D-mannosyl-N-acetyl-D-glucosamine degradation
- D-mannose-6-phosphate <=> D-Mannose1-phosphate in the cytosol. D-Mannose 6-phosphate 1,6-phosphomutase (EC 5.4.2.8, 2.7.5.7), encoded by k141_113151_338_1705.

pyridoxal 5'-phosphate biosynthesis I
- H2O + NAD + D-Erythrose4-phosphate <=> 2 H+ + NADH + 4-Phosphoerythronate in the cytosol. D-erythrose 4-phosphate:NAD+ oxidoreductase (EC 1.2.1.72), encoded by k141_123324_2536_3531.

pyrimidine ribonucleosides degradation
- Phosphate + Uridine <=> Ribose 1-phosphate + Uracil in the cytosol. Uridine:phosphate alpha-D-ribosyltransferase (EC 2.4.2.2, 2.4.2.3), encoded by k141_108357_633_1790.
- Ribose 1-phosphate + 5-FU <=> Phosphate + 5-Fluorouridine in the cytosol. 5-fluorouridine:phosphate alpha-D-ribosyltransferase (EC 2.4.2.2, 2.4.2.3), encoded by k141_108357_633_1790.

purine deoxyribonucleosides salvage
- H+ + ATP + dGMP <=> ADP + dGDP in the cytosol. ATP:(d)GMP phosphotransferase (EC 2.7.4.8), encoded by k141_108746_817_215.

1,2-propanediol biosynthesis from lactate (engineered)
- NADP + 1,2-Propanediol <=> H+ + NADPH + Lactaldehyde in the cytosol. Propane-1,2-diol:NAD+ 1-oxidoreductase (EC 1.1.1.21, 1.1.1.139), encoded by k141_144780_1509_709.
- NADP + (2S)-propane-1,2-diol <=> H+ + NADPH + L-Lactaldehyde in the cytosol. Propane-1,2-diol:NAD+ 1-oxidoreductase (EC 1.1.1.21, 1.1.1.139), encoded by k141_144780_1509_709.

PWY-8416
- CTP + Ribitol 5-phosphate <=> PPi + H+ + CDP-ribitol in the cytosol. CTP:D-ribitol-5-phosphate cytidylyltransferase (EC 2.7.7.40), encoded by k141_105687_4211_3549.

L-threonine degradation I
- H+ + ATP + Isobutyrate <=> ADP + 2-Methylpropionyl phosphate in the cytosol. ATP:branched-chain-fatty-acid 1-phosphotransferase (EC 2.7.2.7, 2.7.2.1, 2.7.2.15, 2.7.2.14), encoded by k141_101188_1270_2451.

arsenate detoxification I
- H2O [cytosol] + ATP [cytosol] + Phosphate [extracellular space] => 2 Phosphate [cytosol] + H+ [cytosol] + ADP [cytosol]. phosphate-transporting ATPase (EC 3.6.3.27, 3.A.1.7.-, 7.3.2.1), encoded by k141_123324_2536_3531 or k141_26197_3623_2676.
- H2O [cytosol] + ATP [cytosol] + fe3 [extracellular space] => Phosphate [cytosol] + H+ [cytosol] + ADP [cytosol] + fe3 [cytosol]. ATP phosphohydrolase (ferric-ion-transporting) (EC 3.6.3.30, 7.2.2.e), encoded by k141_26197_3635_2763 or k141_55996_1979_591 or k141_96002_4708_6855.

PI-ABC-TRANS
- H2O [cytosol] + ATP [cytosol] + Phosphate [extracellular space] => 2 Phosphate [cytosol] + H+ [cytosol] + ADP [cytosol]. phosphate-transporting ATPase (EC 3.6.3.27, 3.A.1.7.-, 7.3.2.1), encoded by k141_123324_2536_3531 or k141_26197_3623_2676.

molybdenum cofactor biosynthesis
- H2O [cytosol] + ATP [cytosol] + Mn2+ [extracellular space] => Phosphate [cytosol] + H+ [cytosol] + ADP [cytosol] + Mn2+ [cytosol]. ABC-type manganese permease complex (EC 3.6.3.35, 3.A.1.15.-, 7.2.2.c), encoded by k141_145244_7092_4858.
- H2O [cytosol] + ATP [cytosol] + Molybdate [extracellular space] => Phosphate [cytosol] + H+ [cytosol] + ADP [cytosol] + Molybdate [cytosol]. ATP phosphohydrolase (molybdate-importing) (EC 3.6.3.29, 3.A.1.8.-), encoded by k141_26197_3623_2676.